P1_G9 (Mvgnu/glyclact): ATP-driven transport
Organism: an organism or community that the file does not name
11 reactions and 3 genes.
The model file names no subsystems; reactions are grouped by the subsystem or pathway that their identifiers have in BiGG, VMH, KEGG or MetaCyc, so a group may be only a fragment of its pathway.

1. L-arginine transport via ABC system (ARGabc), EC 3.6.3.21
   L-Arginine [extracellular space] + ATP [cytosol] + H2O [cytosol] -> ADP [cytosol] + L-Arginine [cytosol] + H+ [cytosol] + Phosphate [cytosol]
   Genes: IAELPNJJ_02300

2. L-asparagine transport via ABC system (ASNabc)
   L-Asparagine [extracellular space] + ATP [cytosol] + H2O [cytosol] -> ADP [cytosol] + L-Asparagine [cytosol] + H+ [cytosol] + Phosphate [cytosol]
   Genes: IAELPNJJ_02300

3. Glycine transport via ABC system (GLYabc)
   ATP [cytosol] + Glycine [extracellular space] + H2O [cytosol] -> ADP [cytosol] + Glycine [cytosol] + H+ [cytosol] + Phosphate [cytosol]
   Genes: IAELPNJJ_02300

4. L-lysine transport via ABC system (LYSabc), EC 3.6.3.21
   ATP [cytosol] + H2O [cytosol] + L-Lysine [extracellular space] -> ADP [cytosol] + H+ [cytosol] + L-Lysine [cytosol] + Phosphate [cytosol]
   Genes: IAELPNJJ_02300

5. NAabc
   ATP [cytosol] + H2O [cytosol] + Sodium [extracellular space] -> ADP [cytosol] + H+ [cytosol] + Sodium [cytosol] + Phosphate [cytosol]
   Genes: IAELPNJJ_00689

6. PHEabc
   ATP [cytosol] + H2O [cytosol] + L-Phenylalanine [extracellular space] -> ADP [cytosol] + H+ [cytosol] + L-Phenylalanine [cytosol] + Phosphate [cytosol]
   Genes: IAELPNJJ_02300

7. PPATabc
   ATP [cytosol] + H2O [cytosol] + Phosphonate [extracellular space] -> ADP [cytosol] + H+ [cytosol] + Phosphate [cytosol] + Phosphonate [cytosol]
   Genes: IAELPNJJ_04227

8. L-serine transport via ABC system (SERabc)
   ATP [cytosol] + H2O [cytosol] + L-Serine [extracellular space] -> ADP [cytosol] + H+ [cytosol] + Phosphate [cytosol] + L-Serine [cytosol]
   Genes: IAELPNJJ_02300

9. L-threonine transport via ABC system (THRabc)
   ATP [cytosol] + H2O [cytosol] + L-Threonine [extracellular space] -> ADP [cytosol] + H+ [cytosol] + Phosphate [cytosol] + L-Threonine [cytosol]
   Genes: IAELPNJJ_02300

10. TRPabc
   ATP [cytosol] + H2O [cytosol] + L-Tryptophan [extracellular space] -> ADP [cytosol] + H+ [cytosol] + Phosphate [cytosol] + L-Tryptophan [cytosol]
   Genes: IAELPNJJ_02300

11. TYRabc
   ATP [cytosol] + H2O [cytosol] + L-Tyrosine [extracellular space] -> ADP [cytosol] + H+ [cytosol] + Phosphate [cytosol] + L-Tyrosine [cytosol]
   Genes: IAELPNJJ_02300